One subsystem of iECSP_1301 (pascalaldo/bigg_models_data), a genome-scale metabolic model of an organism or community that the file does not name: 6 reactions and 10 genes.
The model file names no subsystems; reactions are grouped by the subsystem or pathway that their identifiers have in BiGG, VMH, KEGG or MetaCyc, so a group may be only a fragment of its pathway.

1. glutaminase, EC 1.4.1.13, 1.4.7.1, 3.5.1.2
   L-Glutamine + H2O -> L-Glutamate + Ammonium  (periplasm)
   Genes: ECSP_3928

2. glutamine synthetase, EC 6.3.1.2
   ATP + L-Glutamate + Ammonium -> ADP + L-Glutamine + H+ + Phosphate  (cytosol)
   Genes: ECSP_4925 or ECSP_1822

3. glutaminase, EC 1.4.1.13, 1.4.7.1, 3.5.1.2
   L-Glutamine + H2O -> L-Glutamate + Ammonium  (cytosol)
   Genes: ECSP_2385 or ECSP_0552 or ECSP_2009

4. Glutamate Decarboxylase, EC 4.1.1.15
   L-Glutamate + H+ -> 4-Aminobutanoate + CO2  (cytosol)
   Genes: ECSP_1978

5. glutamate dehydrogenase (NADP), EC 1.4.1.13, 1.4.1.3, 1.4.1.4
   L-Glutamate + H2O + Nicotinamide adenine dinucleotide phosphate <-> 2-Oxoglutarate + H+ + Nicotinamide adenine dinucleotide phosphate - reduced + Ammonium  (cytosol)
   Genes: ECSP_2329

6. glutamate synthase NADPH, EC 1.4.1.13
   2-Oxoglutarate + L-Glutamine + H+ + Nicotinamide adenine dinucleotide phosphate - reduced -> 2 L-Glutamate + Nicotinamide adenine dinucleotide phosphate  (cytosol)
   Genes: ECSP_4187 and ECSP_4188

Subsystem: Glutamate metabolism